One subsystem of HepG2_ecModel_protConstrained (SysBioChalmers/EnzymeConstrained_humanModels), a genome-scale metabolic model of an organism or community that the file does not name: 15144 reactions and 1271 genes (part 45 of 68).
The model file names no subsystems; reactions are grouped by the subsystem or pathway that their identifiers have in BiGG, VMH, KEGG or MetaCyc, so a group may be only a fragment of its pathway.

reaction | equation | compartment | EC | gene rule | PMID
(reversible) (No1) | 0.00574384 prot_P50416 [extracellular] + pmet_HMR_2702_REV [cytosol] → CoA [cytosol] + docosanoylcarnitine [cytosol] | several | - | - | -
(reversible) (No1) | 0.00574384 prot_P50416 [extracellular] + pmet_HMR_2705_REV [cytosol] → (13Z)-docosenoyl-CoA [cytosol] + L-carnitine [cytosol] | several | - | - | -
(reversible) (No1) | 0.00574384 prot_P50416 [extracellular] + pmet_HMR_2708_REV [cytosol] → (11Z)-docosenoyl-CoA [cytosol] + L-carnitine [cytosol] | several | - | - | -
(reversible) (No1) | 0.00574384 prot_P50416 [extracellular] + pmet_HMR_2711_REV [cytosol] → CoA [cytosol] + octadecatrienoylcarnitine [cytosol] | several | - | - | -
(reversible) (No1) | 0.00574384 prot_P50416 [extracellular] + pmet_HMR_2714_REV [cytosol] → (6Z,9Z,12Z,15Z)-octadecatetraenoyl-CoA [cytosol] + L-carnitine [cytosol] | several | - | - | -
(reversible) (No1) | 0.00574384 prot_P50416 [extracellular] + pmet_HMR_2717_REV [cytosol] → (8Z,11Z,14Z,17Z)-eicosatetraenoyl-CoA [cytosol] + L-carnitine [cytosol] | several | - | - | -
(reversible) (No1) | 0.00574384 prot_P50416 [extracellular] + pmet_HMR_2720_REV [cytosol] → (5Z,8Z,11Z,14Z,17Z)-eicosapentaenoyl-CoA [cytosol] + L-carnitine [cytosol] | several | - | - | -
(reversible) (No1) | 0.00574384 prot_P50416 [extracellular] + pmet_HMR_2726_REV [cytosol] → (7Z,10Z,13Z,16Z,19Z)-docosapentaenoyl-CoA [cytosol] + L-carnitine [cytosol] | several | - | - | -
(reversible) (No1) | 0.00574384 prot_P50416 [extracellular] + pmet_HMR_2730_REV [cytosol] → (4Z,7Z,10Z,13Z,16Z,19Z)-docosahexaenoyl-CoA [cytosol] + L-carnitine [cytosol] | several | - | - | -
(reversible) (No1) | 0.00574384 prot_P50416 [extracellular] + pmet_HMR_2733_REV [cytosol] → (11Z,14Z,17Z)-eicosatrienoyl-CoA [cytosol] + L-carnitine [cytosol] | several | - | - | -
(reversible) (No1) | 0.00574384 prot_P50416 [extracellular] + pmet_HMR_2736_REV [cytosol] → 13,16,19-docosatrienoyl-CoA [cytosol] + L-carnitine [cytosol] | several | - | - | -
(reversible) (No1) | 0.00574384 prot_P50416 [extracellular] + pmet_HMR_2739_REV [cytosol] → 10,13,16,19-docosatetraenoyl-CoA [cytosol] + L-carnitine [cytosol] | several | - | - | -
(reversible) (No1) | 0.00574384 prot_P50416 [extracellular] + pmet_HMR_2742_REV [cytosol] → CoA [cytosol] + linoleic-carnitine [cytosol] | several | - | - | -
(reversible) (No1) | 0.00574384 prot_P50416 [extracellular] + pmet_HMR_2746_REV [cytosol] → CoA [cytosol] + gamma-linolenoylcarnitine [cytosol] | several | - | - | -
(reversible) (No1) | 0.00574384 prot_P50416 [extracellular] + pmet_HMR_2752_REV [cytosol] → CoA [cytosol] + eicosatrienoylcarnitine [cytosol] | several | - | - | -
(reversible) (No1) | 0.00574384 prot_P50416 [extracellular] + pmet_HMR_2755_REV [cytosol] → arachidonyl-carnitine [cytosol] + CoA [cytosol] | several | - | - | -
(reversible) (No1) | 0.00574384 prot_P50416 [extracellular] + pmet_HMR_2759_REV [cytosol] → (7Z,10Z,13Z,16Z)-docosatetraenoyl-CoA [cytosol] + L-carnitine [cytosol] | several | - | - | -
(reversible) (No1) | 0.00574384 prot_P50416 [extracellular] + pmet_HMR_2762_REV [cytosol] → (4Z,7Z,10Z,13Z,16Z)-docosapentaenoyl-CoA [cytosol] + L-carnitine [cytosol] | several | - | - | -
(reversible) (No1) | 0.00574384 prot_P50416 [extracellular] + pmet_HMR_2768_REV [cytosol] → (11Z,14Z)-eicosadienoyl-CoA [cytosol] + L-carnitine [cytosol] | several | - | - | -
(reversible) (No1) | 0.00574384 prot_P50416 [extracellular] + pmet_HMR_2771_REV [cytosol] → (13Z,16Z)-docosadienoyl-CoA [cytosol] + L-carnitine [cytosol] | several | - | - | -
(reversible) (No1) | 0.00574384 prot_P50416 [extracellular] + pmet_HMR_2774_REV [cytosol] → 10,13,16-docosatrienoyl-CoA [cytosol] + L-carnitine [cytosol] | several | - | - | -
(reversible) (No1) | 0.00574384 prot_P50416 [extracellular] + pmet_HMR_2877_REV [cytosol] → 12,15,18,21-tetracosatetraenoyl-CoA [cytosol] + L-carnitine [cytosol] | several | - | - | -
(reversible) (No1) | 0.00574384 prot_P50416 [extracellular] + pmet_HMR_3032_REV [cytosol] → CoA [cytosol] + L-octanoylcarnitine [cytosol] | several | - | - | -
(reversible) (No1) | 7.21501e-06 prot_P43155 [extracellular] + pmet_HMR_0161_REV [mitochondria] → CoA [mitochondria] + O-butanoylcarnitine [mitochondria] | several | - | - | -
(reversible) (No2) | 0.00574384 prot_P23786 [extracellular] + pmet_HMR_0161_REV [mitochondria] → CoA [mitochondria] + O-butanoylcarnitine [mitochondria] | several | - | - | -
(reversible) (No1) | 7.21501e-06 prot_P43155 [extracellular] + pmet_HMR_2593_REV [mitochondria] → CoA [mitochondria] + O-acetylcarnitine [mitochondria] | several | - | - | -
(reversible) (No2) | 0.00574384 prot_P23786 [extracellular] + pmet_HMR_2593_REV [mitochondria] → CoA [mitochondria] + O-acetylcarnitine [mitochondria] | several | - | - | -
(reversible) (No1) | 7.21501e-06 prot_P43155 [extracellular] + pmet_HMR_2598_REV [mitochondria] → CoA [mitochondria] + O-propanoylcarnitine [mitochondria] | several | - | - | -
(reversible) (No2) | 0.00574384 prot_P23786 [extracellular] + pmet_HMR_2598_REV [mitochondria] → CoA [mitochondria] + O-propanoylcarnitine [mitochondria] | several | - | - | -
(reversible) (No1) | 7.21501e-06 prot_P43155 [extracellular] + pmet_HMR_2601_REV [mitochondria] → CoA [mitochondria] + malonyl-carnitin [mitochondria] | several | - | - | -
(reversible) (No2) | 0.00574384 prot_P23786 [extracellular] + pmet_HMR_2601_REV [mitochondria] → CoA [mitochondria] + malonyl-carnitin [mitochondria] | several | - | - | -
(reversible) (No1) | 7.21501e-06 prot_P43155 [extracellular] + pmet_HMR_2604_REV [mitochondria] → CoA [mitochondria] + dodecanoylcarnitine [mitochondria] | several | - | - | -
(reversible) (No2) | 0.00574384 prot_P23786 [extracellular] + pmet_HMR_2604_REV [mitochondria] → CoA [mitochondria] + dodecanoylcarnitine [mitochondria] | several | - | - | -
(reversible) (No1) | 7.21501e-06 prot_P43155 [extracellular] + pmet_HMR_2607_REV [mitochondria] → CoA [mitochondria] + tridecanoylcarnitine [mitochondria] | several | - | - | -
(reversible) (No2) | 0.00574384 prot_P23786 [extracellular] + pmet_HMR_2607_REV [mitochondria] → CoA [mitochondria] + tridecanoylcarnitine [mitochondria] | several | - | - | -
(reversible) (No1) | 7.21501e-06 prot_P43155 [extracellular] + pmet_HMR_2610_REV [mitochondria] → CoA [mitochondria] + tetradecanoylcarnitine [mitochondria] | several | - | - | -
(reversible) (No2) | 0.00574384 prot_P23786 [extracellular] + pmet_HMR_2610_REV [mitochondria] → CoA [mitochondria] + tetradecanoylcarnitine [mitochondria] | several | - | - | -
(reversible) (No1) | 7.21501e-06 prot_P43155 [extracellular] + pmet_HMR_2613_REV [mitochondria] → (9E)-tetradecenoyl-CoA [mitochondria] + L-carnitine [mitochondria] | several | - | - | -
(reversible) (No2) | 0.00574384 prot_P23786 [extracellular] + pmet_HMR_2613_REV [mitochondria] → (9E)-tetradecenoyl-CoA [mitochondria] + L-carnitine [mitochondria] | several | - | - | -
(reversible) (No1) | 7.21501e-06 prot_P43155 [extracellular] + pmet_HMR_2618_REV [mitochondria] → (7Z)-tetradecenoyl-CoA [mitochondria] + L-carnitine [mitochondria] | several | - | - | -
(reversible) (No2) | 0.00574384 prot_P23786 [extracellular] + pmet_HMR_2618_REV [mitochondria] → (7Z)-tetradecenoyl-CoA [mitochondria] + L-carnitine [mitochondria] | several | - | - | -
(reversible) (No1) | 7.21501e-06 prot_P43155 [extracellular] + pmet_HMR_2622_REV [mitochondria] → 5-tetradecenoyl-CoA [mitochondria] + L-carnitine [mitochondria] | several | - | - | -
(reversible) (No2) | 0.00574384 prot_P23786 [extracellular] + pmet_HMR_2622_REV [mitochondria] → 5-tetradecenoyl-CoA [mitochondria] + L-carnitine [mitochondria] | several | - | - | -
(reversible) (No1) | 7.21501e-06 prot_P43155 [extracellular] + pmet_HMR_2625_REV [mitochondria] → CoA [mitochondria] + pentadecanoylcarnitine [mitochondria] | several | - | - | -
(reversible) (No2) | 0.00574384 prot_P23786 [extracellular] + pmet_HMR_2625_REV [mitochondria] → CoA [mitochondria] + pentadecanoylcarnitine [mitochondria] | several | - | - | -
(reversible) (No1) | 7.21501e-06 prot_P43155 [extracellular] + pmet_HMR_2630_REV [mitochondria] → CoA [mitochondria] + L-palmitoylcarnitine [mitochondria] | several | - | - | -
(reversible) (No2) | 0.00574384 prot_P23786 [extracellular] + pmet_HMR_2630_REV [mitochondria] → CoA [mitochondria] + L-palmitoylcarnitine [mitochondria] | several | - | - | -
(reversible) (No1) | 7.21501e-06 prot_P43155 [extracellular] + pmet_HMR_2635_REV [mitochondria] → 7-hexadecenoyl-CoA [mitochondria] + L-carnitine [mitochondria] | several | - | - | -
(reversible) (No2) | 0.00574384 prot_P23786 [extracellular] + pmet_HMR_2635_REV [mitochondria] → 7-hexadecenoyl-CoA [mitochondria] + L-carnitine [mitochondria] | several | - | - | -
(reversible) (No1) | 7.21501e-06 prot_P43155 [extracellular] + pmet_HMR_2640_REV [mitochondria] → CoA [mitochondria] + palmitoleoyl-carnitine [mitochondria] | several | - | - | -
(reversible) (No2) | 0.00574384 prot_P23786 [extracellular] + pmet_HMR_2640_REV [mitochondria] → CoA [mitochondria] + palmitoleoyl-carnitine [mitochondria] | several | - | - | -
(reversible) (No1) | 7.21501e-06 prot_P43155 [extracellular] + pmet_HMR_2646_REV [mitochondria] → CoA [mitochondria] + heptadecanoylcarnitine [mitochondria] | several | - | - | -
(reversible) (No2) | 0.00574384 prot_P23786 [extracellular] + pmet_HMR_2646_REV [mitochondria] → CoA [mitochondria] + heptadecanoylcarnitine [mitochondria] | several | - | - | -
(reversible) (No1) | 7.21501e-06 prot_P43155 [extracellular] + pmet_HMR_2650_REV [mitochondria] → (10Z)-heptadecenoyl-CoA [mitochondria] + L-carnitine [mitochondria] | several | - | - | -
(reversible) (No2) | 0.00574384 prot_P23786 [extracellular] + pmet_HMR_2650_REV [mitochondria] → (10Z)-heptadecenoyl-CoA [mitochondria] + L-carnitine [mitochondria] | several | - | - | -
(reversible) (No1) | 7.21501e-06 prot_P43155 [extracellular] + pmet_HMR_2653_REV [mitochondria] → 9-heptadecenoyl-CoA [mitochondria] + L-carnitine [mitochondria] | several | - | - | -
(reversible) (No2) | 0.00574384 prot_P23786 [extracellular] + pmet_HMR_2653_REV [mitochondria] → 9-heptadecenoyl-CoA [mitochondria] + L-carnitine [mitochondria] | several | - | - | -
(reversible) (No1) | 7.21501e-06 prot_P43155 [extracellular] + pmet_HMR_2656_REV [mitochondria] → CoA [mitochondria] + stearoylcarnitine [mitochondria] | several | - | - | -
(reversible) (No2) | 0.00574384 prot_P23786 [extracellular] + pmet_HMR_2656_REV [mitochondria] → CoA [mitochondria] + stearoylcarnitine [mitochondria] | several | - | - | -
(reversible) (No1) | 7.21501e-06 prot_P43155 [extracellular] + pmet_HMR_2659_REV [mitochondria] → (13Z)-octadecenoyl-CoA [mitochondria] + L-carnitine [mitochondria] | several | - | - | -
(reversible) (No2) | 0.00574384 prot_P23786 [extracellular] + pmet_HMR_2659_REV [mitochondria] → (13Z)-octadecenoyl-CoA [mitochondria] + L-carnitine [mitochondria] | several | - | - | -
(reversible) (No1) | 7.21501e-06 prot_P43155 [extracellular] + pmet_HMR_2662_REV [mitochondria] → CoA [mitochondria] + octadecenoylcarnitine(7) [mitochondria] | several | - | - | -
(reversible) (No2) | 0.00574384 prot_P23786 [extracellular] + pmet_HMR_2662_REV [mitochondria] → CoA [mitochondria] + octadecenoylcarnitine(7) [mitochondria] | several | - | - | -
(reversible) (No1) | 7.21501e-06 prot_P43155 [extracellular] + pmet_HMR_2665_REV [mitochondria] → CoA [mitochondria] + L-oleoylcarnitine [mitochondria] | several | - | - | -
(reversible) (No2) | 0.00574384 prot_P23786 [extracellular] + pmet_HMR_2665_REV [mitochondria] → CoA [mitochondria] + L-oleoylcarnitine [mitochondria] | several | - | - | -
(reversible) (No1) | 7.21501e-06 prot_P43155 [extracellular] + pmet_HMR_2668_REV [mitochondria] → (9E)-octadecenoyl-CoA [mitochondria] + L-carnitine [mitochondria] | several | - | - | -
(reversible) (No2) | 0.00574384 prot_P23786 [extracellular] + pmet_HMR_2668_REV [mitochondria] → (9E)-octadecenoyl-CoA [mitochondria] + L-carnitine [mitochondria] | several | - | - | -
(reversible) (No1) | 7.21501e-06 prot_P43155 [extracellular] + pmet_HMR_2671_REV [mitochondria] → (7Z)-octadecenoyl-CoA [mitochondria] + L-carnitine [mitochondria] | several | - | - | -
(reversible) (No2) | 0.00574384 prot_P23786 [extracellular] + pmet_HMR_2671_REV [mitochondria] → (7Z)-octadecenoyl-CoA [mitochondria] + L-carnitine [mitochondria] | several | - | - | -
(reversible) (No1) | 7.21501e-06 prot_P43155 [extracellular] + pmet_HMR_2674_REV [mitochondria] → (6Z,9Z)-octadecadienoyl-CoA [mitochondria] + L-carnitine [mitochondria] | several | - | - | -
(reversible) (No2) | 0.00574384 prot_P23786 [extracellular] + pmet_HMR_2674_REV [mitochondria] → (6Z,9Z)-octadecadienoyl-CoA [mitochondria] + L-carnitine [mitochondria] | several | - | - | -
(reversible) (No1) | 7.21501e-06 prot_P43155 [extracellular] + pmet_HMR_2677_REV [mitochondria] → CoA [mitochondria] + nonadecanoylcarnitine [mitochondria] | several | - | - | -
(reversible) (No2) | 0.00574384 prot_P23786 [extracellular] + pmet_HMR_2677_REV [mitochondria] → CoA [mitochondria] + nonadecanoylcarnitine [mitochondria] | several | - | - | -
(reversible) (No1) | 7.21501e-06 prot_P43155 [extracellular] + pmet_HMR_2680_REV [mitochondria] → CoA [mitochondria] + eicosanoylcarnitine [mitochondria] | several | - | - | -
(reversible) (No2) | 0.00574384 prot_P23786 [extracellular] + pmet_HMR_2680_REV [mitochondria] → CoA [mitochondria] + eicosanoylcarnitine [mitochondria] | several | - | - | -
(reversible) (No1) | 7.21501e-06 prot_P43155 [extracellular] + pmet_HMR_2683_REV [mitochondria] → (13Z)-eicosenoyl-CoA [mitochondria] + L-carnitine [mitochondria] | several | - | - | -
(reversible) (No2) | 0.00574384 prot_P23786 [extracellular] + pmet_HMR_2683_REV [mitochondria] → (13Z)-eicosenoyl-CoA [mitochondria] + L-carnitine [mitochondria] | several | - | - | -
(reversible) (No1) | 7.21501e-06 prot_P43155 [extracellular] + pmet_HMR_2686_REV [mitochondria] → (11Z)-eicosenoyl-CoA [mitochondria] + L-carnitine [mitochondria] | several | - | - | -
(reversible) (No2) | 0.00574384 prot_P23786 [extracellular] + pmet_HMR_2686_REV [mitochondria] → (11Z)-eicosenoyl-CoA [mitochondria] + L-carnitine [mitochondria] | several | - | - | -
(reversible) (No1) | 7.21501e-06 prot_P43155 [extracellular] + pmet_HMR_2689_REV [mitochondria] → 9-eicosenoyl-CoA [mitochondria] + L-carnitine [mitochondria] | several | - | - | -
(reversible) (No2) | 0.00574384 prot_P23786 [extracellular] + pmet_HMR_2689_REV [mitochondria] → 9-eicosenoyl-CoA [mitochondria] + L-carnitine [mitochondria] | several | - | - | -
(reversible) (No1) | 7.21501e-06 prot_P43155 [extracellular] + pmet_HMR_2692_REV [mitochondria] → (8Z,11Z)-eicosadienoyl-CoA [mitochondria] + L-carnitine [mitochondria] | several | - | - | -
(reversible) (No2) | 0.00574384 prot_P23786 [extracellular] + pmet_HMR_2692_REV [mitochondria] → (8Z,11Z)-eicosadienoyl-CoA [mitochondria] + L-carnitine [mitochondria] | several | - | - | -
(reversible) (No1) | 7.21501e-06 prot_P43155 [extracellular] + pmet_HMR_2697_REV [mitochondria] → (5Z,8Z,11Z)-eicosatrienoyl-CoA [mitochondria] + L-carnitine [mitochondria] | several | - | - | -
(reversible) (No2) | 0.00574384 prot_P23786 [extracellular] + pmet_HMR_2697_REV [mitochondria] → (5Z,8Z,11Z)-eicosatrienoyl-CoA [mitochondria] + L-carnitine [mitochondria] | several | - | - | -
(reversible) (No1) | 7.21501e-06 prot_P43155 [extracellular] + pmet_HMR_2701_REV [mitochondria] → CoA [mitochondria] + heneicosanoylcarnitine [mitochondria] | several | - | - | -
(reversible) (No2) | 0.00574384 prot_P23786 [extracellular] + pmet_HMR_2701_REV [mitochondria] → CoA [mitochondria] + heneicosanoylcarnitine [mitochondria] | several | - | - | -
(reversible) (No1) | 7.21501e-06 prot_P43155 [extracellular] + pmet_HMR_2704_REV [mitochondria] → CoA [mitochondria] + docosanoylcarnitine [mitochondria] | several | - | - | -
(reversible) (No2) | 0.00574384 prot_P23786 [extracellular] + pmet_HMR_2704_REV [mitochondria] → CoA [mitochondria] + docosanoylcarnitine [mitochondria] | several | - | - | -
(reversible) (No1) | 7.21501e-06 prot_P43155 [extracellular] + pmet_HMR_2707_REV [mitochondria] → (13Z)-docosenoyl-CoA [mitochondria] + L-carnitine [mitochondria] | several | - | - | -
(reversible) (No2) | 0.00574384 prot_P23786 [extracellular] + pmet_HMR_2707_REV [mitochondria] → (13Z)-docosenoyl-CoA [mitochondria] + L-carnitine [mitochondria] | several | - | - | -
(reversible) (No1) | 7.21501e-06 prot_P43155 [extracellular] + pmet_HMR_2710_REV [mitochondria] → (11Z)-docosenoyl-CoA [mitochondria] + L-carnitine [mitochondria] | several | - | - | -
(reversible) (No2) | 0.00574384 prot_P23786 [extracellular] + pmet_HMR_2710_REV [mitochondria] → (11Z)-docosenoyl-CoA [mitochondria] + L-carnitine [mitochondria] | several | - | - | -
(reversible) (No1) | 7.21501e-06 prot_P43155 [extracellular] + pmet_HMR_2713_REV [mitochondria] → CoA [mitochondria] + octadecatrienoylcarnitine [mitochondria] | several | - | - | -
(reversible) (No2) | 0.00574384 prot_P23786 [extracellular] + pmet_HMR_2713_REV [mitochondria] → CoA [mitochondria] + octadecatrienoylcarnitine [mitochondria] | several | - | - | -
(reversible) (No1) | 7.21501e-06 prot_P43155 [extracellular] + pmet_HMR_2716_REV [mitochondria] → (6Z,9Z,12Z,15Z)-octadecatetraenoyl-CoA [mitochondria] + L-carnitine [mitochondria] | several | - | - | -
(reversible) (No2) | 0.00574384 prot_P23786 [extracellular] + pmet_HMR_2716_REV [mitochondria] → (6Z,9Z,12Z,15Z)-octadecatetraenoyl-CoA [mitochondria] + L-carnitine [mitochondria] | several | - | - | -
(reversible) (No1) | 7.21501e-06 prot_P43155 [extracellular] + pmet_HMR_2719_REV [mitochondria] → (8Z,11Z,14Z,17Z)-eicosatetraenoyl-CoA [mitochondria] + L-carnitine [mitochondria] | several | - | - | -
(reversible) (No2) | 0.00574384 prot_P23786 [extracellular] + pmet_HMR_2719_REV [mitochondria] → (8Z,11Z,14Z,17Z)-eicosatetraenoyl-CoA [mitochondria] + L-carnitine [mitochondria] | several | - | - | -
(reversible) (No1) | 7.21501e-06 prot_P43155 [extracellular] + pmet_HMR_2724_REV [mitochondria] → (5Z,8Z,11Z,14Z,17Z)-eicosapentaenoyl-CoA [mitochondria] + L-carnitine [mitochondria] | several | - | - | -
(reversible) (No2) | 0.00574384 prot_P23786 [extracellular] + pmet_HMR_2724_REV [mitochondria] → (5Z,8Z,11Z,14Z,17Z)-eicosapentaenoyl-CoA [mitochondria] + L-carnitine [mitochondria] | several | - | - | -
(reversible) (No1) | 7.21501e-06 prot_P43155 [extracellular] + pmet_HMR_2729_REV [mitochondria] → (7Z,10Z,13Z,16Z,19Z)-docosapentaenoyl-CoA [mitochondria] + L-carnitine [mitochondria] | several | - | - | -
(reversible) (No2) | 0.00574384 prot_P23786 [extracellular] + pmet_HMR_2729_REV [mitochondria] → (7Z,10Z,13Z,16Z,19Z)-docosapentaenoyl-CoA [mitochondria] + L-carnitine [mitochondria] | several | - | - | -
(reversible) (No1) | 7.21501e-06 prot_P43155 [extracellular] + pmet_HMR_2732_REV [mitochondria] → (4Z,7Z,10Z,13Z,16Z,19Z)-docosahexaenoyl-CoA [mitochondria] + L-carnitine [mitochondria] | several | - | - | -
(reversible) (No2) | 0.00574384 prot_P23786 [extracellular] + pmet_HMR_2732_REV [mitochondria] → (4Z,7Z,10Z,13Z,16Z,19Z)-docosahexaenoyl-CoA [mitochondria] + L-carnitine [mitochondria] | several | - | - | -
(reversible) (No1) | 7.21501e-06 prot_P43155 [extracellular] + pmet_HMR_2735_REV [mitochondria] → (11Z,14Z,17Z)-eicosatrienoyl-CoA [mitochondria] + L-carnitine [mitochondria] | several | - | - | -
(reversible) (No2) | 0.00574384 prot_P23786 [extracellular] + pmet_HMR_2735_REV [mitochondria] → (11Z,14Z,17Z)-eicosatrienoyl-CoA [mitochondria] + L-carnitine [mitochondria] | several | - | - | -
(reversible) (No1) | 7.21501e-06 prot_P43155 [extracellular] + pmet_HMR_2738_REV [mitochondria] → 13,16,19-docosatrienoyl-CoA [mitochondria] + L-carnitine [mitochondria] | several | - | - | -
(reversible) (No2) | 0.00574384 prot_P23786 [extracellular] + pmet_HMR_2738_REV [mitochondria] → 13,16,19-docosatrienoyl-CoA [mitochondria] + L-carnitine [mitochondria] | several | - | - | -
(reversible) (No1) | 7.21501e-06 prot_P43155 [extracellular] + pmet_HMR_2741_REV [mitochondria] → 10,13,16,19-docosatetraenoyl-CoA [mitochondria] + L-carnitine [mitochondria] | several | - | - | -
(reversible) (No2) | 0.00574384 prot_P23786 [extracellular] + pmet_HMR_2741_REV [mitochondria] → 10,13,16,19-docosatetraenoyl-CoA [mitochondria] + L-carnitine [mitochondria] | several | - | - | -
(reversible) (No1) | 7.21501e-06 prot_P43155 [extracellular] + pmet_HMR_2750_REV [mitochondria] → CoA [mitochondria] + gamma-linolenoylcarnitine [mitochondria] | several | - | - | -
(reversible) (No2) | 0.00574384 prot_P23786 [extracellular] + pmet_HMR_2750_REV [mitochondria] → CoA [mitochondria] + gamma-linolenoylcarnitine [mitochondria] | several | - | - | -
(reversible) (No1) | 7.21501e-06 prot_P43155 [extracellular] + pmet_HMR_2754_REV [mitochondria] → CoA [mitochondria] + eicosatrienoylcarnitine [mitochondria] | several | - | - | -
(reversible) (No2) | 0.00574384 prot_P23786 [extracellular] + pmet_HMR_2754_REV [mitochondria] → CoA [mitochondria] + eicosatrienoylcarnitine [mitochondria] | several | - | - | -
(reversible) (No1) | 7.21501e-06 prot_P43155 [extracellular] + pmet_HMR_2758_REV [mitochondria] → arachidonyl-carnitine [mitochondria] + CoA [mitochondria] | several | - | - | -
(reversible) (No2) | 0.00574384 prot_P23786 [extracellular] + pmet_HMR_2758_REV [mitochondria] → arachidonyl-carnitine [mitochondria] + CoA [mitochondria] | several | - | - | -
(reversible) (No1) | 7.21501e-06 prot_P43155 [extracellular] + pmet_HMR_2761_REV [mitochondria] → (7Z,10Z,13Z,16Z)-docosatetraenoyl-CoA [mitochondria] + L-carnitine [mitochondria] | several | - | - | -
(reversible) (No2) | 0.00574384 prot_P23786 [extracellular] + pmet_HMR_2761_REV [mitochondria] → (7Z,10Z,13Z,16Z)-docosatetraenoyl-CoA [mitochondria] + L-carnitine [mitochondria] | several | - | - | -
(reversible) (No1) | 7.21501e-06 prot_P43155 [extracellular] + pmet_HMR_2766_REV [mitochondria] → (4Z,7Z,10Z,13Z,16Z)-docosapentaenoyl-CoA [mitochondria] + L-carnitine [mitochondria] | several | - | - | -
(reversible) (No2) | 0.00574384 prot_P23786 [extracellular] + pmet_HMR_2766_REV [mitochondria] → (4Z,7Z,10Z,13Z,16Z)-docosapentaenoyl-CoA [mitochondria] + L-carnitine [mitochondria] | several | - | - | -
(reversible) (No1) | 7.21501e-06 prot_P43155 [extracellular] + pmet_HMR_2770_REV [mitochondria] → (11Z,14Z)-eicosadienoyl-CoA [mitochondria] + L-carnitine [mitochondria] | several | - | - | -
(reversible) (No2) | 0.00574384 prot_P23786 [extracellular] + pmet_HMR_2770_REV [mitochondria] → (11Z,14Z)-eicosadienoyl-CoA [mitochondria] + L-carnitine [mitochondria] | several | - | - | -
(reversible) (No1) | 7.21501e-06 prot_P43155 [extracellular] + pmet_HMR_2773_REV [mitochondria] → (13Z,16Z)-docosadienoyl-CoA [mitochondria] + L-carnitine [mitochondria] | several | - | - | -
(reversible) (No2) | 0.00574384 prot_P23786 [extracellular] + pmet_HMR_2773_REV [mitochondria] → (13Z,16Z)-docosadienoyl-CoA [mitochondria] + L-carnitine [mitochondria] | several | - | - | -
(reversible) (No1) | 7.21501e-06 prot_P43155 [extracellular] + pmet_HMR_2776_REV [mitochondria] → 10,13,16-docosatrienoyl-CoA [mitochondria] + L-carnitine [mitochondria] | several | - | - | -
(reversible) (No2) | 0.00574384 prot_P23786 [extracellular] + pmet_HMR_2776_REV [mitochondria] → 10,13,16-docosatrienoyl-CoA [mitochondria] + L-carnitine [mitochondria] | several | - | - | -
(reversible) (No1) | 0.00574384 prot_P50416 [extracellular] + pmet_HMR_3028_REV [peroxisome] → CoA [peroxisome] + malonyl-carnitin [peroxisome] | several | - | - | -
(reversible) (No1) | 0.00574384 prot_P50416 [extracellular] + pmet_HMR_2906_REV [cytosol] → CoA [cytosol] + tricosanoylcarnitine [cytosol] | several | - | - | -
(reversible) (No1) | 0.00574384 prot_P50416 [extracellular] + pmet_HMR_2909_REV [cytosol] → CoA [cytosol] + tetracosanoylcarnitine [cytosol] | several | - | - | -
(reversible) (No1) | 0.00574384 prot_P50416 [extracellular] + pmet_HMR_2912_REV [cytosol] → (15Z)-tetracosenoyl-CoA [cytosol] + L-carnitine [cytosol] | several | - | - | -
(reversible) (No1) | 0.00574384 prot_P50416 [extracellular] + pmet_HMR_2915_REV [cytosol] → CoA [cytosol] + hexacosanoylcarnitine [cytosol] | several | - | - | -
(reversible) (No1) | 0.00574384 prot_P50416 [extracellular] + pmet_HMR_2918_REV [cytosol] → CoA [cytosol] + hexacosenoylcarnitine [cytosol] | several | - | - | -
(reversible) (No1) | 0.00574384 prot_P50416 [extracellular] + pmet_HMR_2921_REV [cytosol] → (9Z,12Z,15Z,18Z,21Z)-tetracosapentaenoyl-CoA [cytosol] + L-carnitine [cytosol] | several | - | - | -
(reversible) (No1) | 0.00574384 prot_P50416 [extracellular] + pmet_HMR_2924_REV [cytosol] → (9Z,12Z,15Z,18Z)-tetracosatetraenoyl-CoA [cytosol] + L-carnitine [cytosol] | several | - | - | -
(reversible) (No1) | 0.00574384 prot_P50416 [extracellular] + pmet_HMR_2927_REV [cytosol] → (6Z,9Z,12Z,15Z,18Z)-tetracosapentaenoyl-CoA [cytosol] + L-carnitine [cytosol] | several | - | - | -
(reversible) (No1) | 0.00574384 prot_P50416 [extracellular] + pmet_HMR_2930_REV [cytosol] → (6Z,9Z,12Z,15Z,18Z,21Z)-tetracosahexaenoyl-CoA [cytosol] + L-carnitine [cytosol] | several | - | - | -
(reversible) (No1) | 1.52877e-07 prot_Q08426 [extracellular] + pmet_HMR_3355_REV [peroxisome] → (2E)-dodecenoyl-CoA [peroxisome] | several | - | - | -
(reversible) (No2) | 1.0175e-05 prot_P42126 [extracellular] + pmet_HMR_3355_REV [peroxisome] → (2E)-dodecenoyl-CoA [peroxisome] | several | - | - | -
(reversible) (No3) | 1.0175e-05 prot_O75521 [extracellular] + pmet_HMR_3355_REV [peroxisome] → (2E)-dodecenoyl-CoA [peroxisome] | several | - | - | -
(reversible) (No1) | 1.52877e-07 prot_Q08426 [extracellular] + pmet_HMR_3375_REV [peroxisome] → (2E)-dodecenoyl-CoA [peroxisome] | several | - | - | -
(reversible) (No2) | 1.0175e-05 prot_P42126 [extracellular] + pmet_HMR_3375_REV [peroxisome] → (2E)-dodecenoyl-CoA [peroxisome] | several | - | - | -
(reversible) (No3) | 1.0175e-05 prot_O75521 [extracellular] + pmet_HMR_3375_REV [peroxisome] → (2E)-dodecenoyl-CoA [peroxisome] | several | - | - | -
(reversible) (No1) | 0.000231481 prot_O60488 [extracellular] + pmet_HMR_3489_REV [peroxisome] → (2R,6S,10S)-pristanate [peroxisome] + ATP [peroxisome] + CoA [peroxisome] | several | - | - | -
(reversible) (No3) | 0.000231481 prot_O95573 [extracellular] + pmet_HMR_3489_REV [peroxisome] → (2R,6S,10S)-pristanate [peroxisome] + ATP [peroxisome] + CoA [peroxisome] | several | - | - | -
(reversible) (No4) | 0.000231481 prot_O14975 [extracellular] + pmet_HMR_3489_REV [peroxisome] → (2R,6S,10S)-pristanate [peroxisome] + ATP [peroxisome] + CoA [peroxisome] | several | - | - | -
(reversible) (No5) | 0.000231481 prot_P33121 [extracellular] + pmet_HMR_3489_REV [peroxisome] → (2R,6S,10S)-pristanate [peroxisome] + ATP [peroxisome] + CoA [peroxisome] | several | - | - | -
(reversible) (No7) | 0.000231481 prot_Q9ULC5 [extracellular] + pmet_HMR_3489_REV [peroxisome] → (2R,6S,10S)-pristanate [peroxisome] + ATP [peroxisome] + CoA [peroxisome] | several | - | - | -
(reversible) (No1) | 1.52877e-07 prot_Q08426 [extracellular] + pmet_HMR_3323_REV [peroxisome] → (2E)-decenoyl-CoA [peroxisome] | several | - | - | -
(reversible) (No2) | 1.0175e-05 prot_P42126 [extracellular] + pmet_HMR_3323_REV [peroxisome] → (2E)-decenoyl-CoA [peroxisome] | several | - | - | -
(reversible) (No3) | 1.0175e-05 prot_O75521 [extracellular] + pmet_HMR_3323_REV [peroxisome] → (2E)-decenoyl-CoA [peroxisome] | several | - | - | -
(reversible) (No1) | 5.68053e-08 prot_Q13011 [extracellular] + pmet_HMR_3272_REV [mitochondria] → (2E)-dodecenoyl-CoA [mitochondria] | several | - | - | -
(reversible) (No2) | 1.0175e-05 prot_P42126 [extracellular] + pmet_HMR_3272_REV [mitochondria] → (2E)-dodecenoyl-CoA [mitochondria] | several | - | - | -
(reversible) (No3) | 1.0175e-05 prot_O75521 [extracellular] + pmet_HMR_3272_REV [mitochondria] → (2E)-dodecenoyl-CoA [mitochondria] | several | - | - | -
(reversible) (No1) | 5.68053e-08 prot_Q13011 [extracellular] + pmet_HMR_3239_REV [mitochondria] → (2E)-dodecenoyl-CoA [mitochondria] | several | - | - | -
(reversible) (No2) | 1.0175e-05 prot_P42126 [extracellular] + pmet_HMR_3239_REV [mitochondria] → (2E)-dodecenoyl-CoA [mitochondria] | several | - | - | -
(reversible) (No3) | 1.0175e-05 prot_O75521 [extracellular] + pmet_HMR_3239_REV [mitochondria] → (2E)-dodecenoyl-CoA [mitochondria] | several | - | - | -
(reversible) (No1) | 1.0175e-05 prot_P42126 [extracellular] + pmet_HMR_3298_REV [mitochondria] → (2E)-decenoyl-CoA [mitochondria] | several | - | - | -
(reversible) (No2) | 1.0175e-05 prot_O75521 [extracellular] + pmet_HMR_3298_REV [mitochondria] → (2E)-decenoyl-CoA [mitochondria] | several | - | - | -
(reversible) (No1) | 6.40937e-05 prot_Q16698 [extracellular] + pmet_HMR_1181_REV [mitochondria] → 6(R)-hydroxy-tetradeca-(2E,4E,8Z)-trienoate [mitochondria] + H+ [mitochondria] + NADPH [mitochondria] | several | - | - | -
(reversible) (No2) | 6.40937e-05 prot_Q9NUI1 [extracellular] + pmet_HMR_1181_REV [mitochondria] → 6(R)-hydroxy-tetradeca-(2E,4E,8Z)-trienoate [mitochondria] + H+ [mitochondria] + NADPH [mitochondria] | several | - | - | -
(reversible) (No1) | 2.38368e-06 prot_P40939 [extracellular] + pmet_HMR_1219_REV [mitochondria] → 3(S),8(S)-dihydroxy-(6E,10Z)-hexadecadienoate [mitochondria] | several | - | - | -
(reversible) (No2) | 4.90167e-08 prot_P30084 [extracellular] + pmet_HMR_1219_REV [mitochondria] → 3(S),8(S)-dihydroxy-(6E,10Z)-hexadecadienoate [mitochondria] | several | - | - | -
(reversible) (No1) | 5.44662e-07 prot_Q99714 [extracellular] + pmet_HMR_1220_REV [mitochondria] → 3(S),8(S)-dihydroxy-(6E,10Z)-hexadecadienoate [mitochondria] + NAD+ [mitochondria] | several | - | - | -
(reversible) (No2) | 2.38368e-06 prot_P40939 [extracellular] + pmet_HMR_1220_REV [mitochondria] → 3(S),8(S)-dihydroxy-(6E,10Z)-hexadecadienoate [mitochondria] + NAD+ [mitochondria] | several | - | - | -
(reversible) (No3) | 5.44662e-07 prot_Q16836 [extracellular] + pmet_HMR_1220_REV [mitochondria] → 3(S),8(S)-dihydroxy-(6E,10Z)-hexadecadienoate [mitochondria] + NAD+ [mitochondria] | several | - | - | -
(reversible) (No1) | 2.38368e-06 prot_P40939 [extracellular] + pmet_HMR_1221_REV [mitochondria] → 3-oxo-8(S)-hydroxy-hexadeca-(6E,10Z)-dienoate [mitochondria] + CoA [mitochondria] | several | - | - | -
(reversible) (No2) | 0.000198413 prot_P55084 [extracellular] + pmet_HMR_1221_REV [mitochondria] → 3-oxo-8(S)-hydroxy-hexadeca-(6E,10Z)-dienoate [mitochondria] + CoA [mitochondria] | several | - | - | -
(reversible) (No3) | 0.000198413 prot_P42765 [extracellular] + pmet_HMR_1221_REV [mitochondria] → 3-oxo-8(S)-hydroxy-hexadeca-(6E,10Z)-dienoate [mitochondria] + CoA [mitochondria] | several | - | - | -
(reversible) (No1) | 6.40937e-05 prot_Q16698 [extracellular] + pmet_HMR_1222_REV [mitochondria] → 6(S)-hydroxy-tetradeca-(2E,4E,8Z)-trienoate [mitochondria] + H+ [mitochondria] + NADPH [mitochondria] | several | - | - | -
(reversible) (No2) | 6.40937e-05 prot_Q9NUI1 [extracellular] + pmet_HMR_1222_REV [mitochondria] → 6(S)-hydroxy-tetradeca-(2E,4E,8Z)-trienoate [mitochondria] + H+ [mitochondria] + NADPH [mitochondria] | several | - | - | -
(reversible) (No1) | 5.44662e-07 prot_Q99714 [extracellular] + pmet_HMR_1651_REV [mitochondria] → (24R,25R)3alpha,7alpha,12alpha,24-tetrahydroxy-5beta-cholestanoyl-CoA [mitochondria] + NAD+ [mitochondria] | several | - | - | -
(reversible) (No2) | 2.38368e-06 prot_P40939 [extracellular] + pmet_HMR_1651_REV [mitochondria] → (24R,25R)3alpha,7alpha,12alpha,24-tetrahydroxy-5beta-cholestanoyl-CoA [mitochondria] + NAD+ [mitochondria] | several | - | - | -
(reversible) (No3) | 5.44662e-07 prot_Q16836 [extracellular] + pmet_HMR_1651_REV [mitochondria] → (24R,25R)3alpha,7alpha,12alpha,24-tetrahydroxy-5beta-cholestanoyl-CoA [mitochondria] + NAD+ [mitochondria] | several | - | - | -
(reversible) (No1) | 0.0036075 prot_P52895 [extracellular] + pmet_HMR_2003_REV [cytosol] → 3alpha-hydroxy-5alpha-pregnan-20-one [cytosol] + NADP+ [cytosol] | several | - | - | -
(reversible) (No2) | 0.00019425 prot_Q04828 [extracellular] + pmet_HMR_2003_REV [cytosol] → 3alpha-hydroxy-5alpha-pregnan-20-one [cytosol] + NADP+ [cytosol] | several | - | - | -
(reversible) (No3) | 0.0036075 prot_P42330 [extracellular] + pmet_HMR_2003_REV [cytosol] → 3alpha-hydroxy-5alpha-pregnan-20-one [cytosol] + NADP+ [cytosol] | several | - | - | -
(reversible) (No1) | 0.000280584 prot_P21964 [extracellular] + pmet_HMR_2044_REV [cytosol] → 2-hydroxy-3-methoxy-17beta-estradiol [cytosol] + SAH [cytosol] | several | - | - | -
(reversible) (No1) | 0.000280584 prot_P21964 [extracellular] + pmet_HMR_2045_REV [cytosol] → 2-hydroxyestradiol-17beta [cytosol] + SAM [cytosol] | several | - | - | -
(reversible) (No1) | 0.000280584 prot_P21964 [extracellular] + pmet_HMR_2048_REV [cytosol] → 4-hydroxy-17beta-estradiol [cytosol] + SAM [cytosol] | several | - | - | -
(reversible) (No1) | 4-hydroxy-17beta-estradiol [cytosol] + H2O2 [cytosol] + 2.90259e-07 prot_P30041 [extracellular] → 17beta-estradiol-3,4-semiquinone [cytosol] + 2 H2O [cytosol] | several | - | PRDX6 | -
(No1) | 17beta-estradiol-3,4-semiquinone [cytosol] + 2 H2O [cytosol] + 1.32749e-08 prot_P30041 [extracellular] → 4-hydroxy-17beta-estradiol [cytosol] + H2O2 [cytosol] | several | - | PRDX6 | -
(reversible) (No1) | 0.000280584 prot_P21964 [extracellular] + pmet_HMR_2052_REV [cytosol] → 4-hydroxyestrone [cytosol] + SAM [cytosol] | several | - | - | -
(No1) | 4-hydroxyestrone [cytosol] + H2O2 [cytosol] + 2.90259e-07 prot_P30041 [extracellular] → estrone-3,4-semiquinone [cytosol] + 2 H+ [cytosol] + H2O [cytosol] | several | - | PRDX6 | -
(reversible) (No1) | estrone-3,4-semiquinone [cytosol] + 2 H+ [cytosol] + H2O [cytosol] + 1.32749e-08 prot_P30041 [extracellular] → 4-hydroxyestrone [cytosol] + H2O2 [cytosol] | several | - | PRDX6 | -
(reversible) (No1) | 0.000280584 prot_P21964 [extracellular] + pmet_HMR_2058_REV [cytosol] → 2-hydroxyestrone [cytosol] + SAM [cytosol] | several | - | - | -
(reversible) (No1) | 0.000280584 prot_P21964 [extracellular] + pmet_HMR_2059_REV [endoplasmic reticulum] → 2-hydroxyestrone [endoplasmic reticulum] + SAM [endoplasmic reticulum] | several | - | - | -
(No1) | 2-hydroxyestrone [endoplasmic reticulum] + H2O2 [endoplasmic reticulum] + 2.90259e-07 prot_P30041 [extracellular] → estrone-2,3-semiquinone [endoplasmic reticulum] + 2 H+ [endoplasmic reticulum] + H2O [endoplasmic reticulum] | several | - | PRDX6 | -
(reversible) (No1) | estrone-2,3-semiquinone [endoplasmic reticulum] + 2 H+ [endoplasmic reticulum] + H2O [endoplasmic reticulum] + 1.32749e-08 prot_P30041 [extracellular] → 2-hydroxyestrone [endoplasmic reticulum] + H2O2 [endoplasmic reticulum] | several | - | PRDX6 | -
(reversible) (No1) | 0.000280584 prot_P21964 [extracellular] + pmet_HMR_2060_REV [cytosol] → 2-hydroxy-3-methoxyestrone [cytosol] + SAH [cytosol] | several | - | - | -
(reversible) (No1) | 2.02758e-07 prot_P10620 [extracellular] + pmet_HMR_2068_REV [cytosol] → 2-hydroxyestrone-1-S-glutathione [cytosol] | several | - | - | -
(reversible) (No3) | 2.02758e-07 prot_Q99735 [extracellular] + pmet_HMR_2068_REV [cytosol] → 2-hydroxyestrone-1-S-glutathione [cytosol] | several | - | - | -
(reversible) (No4) | 2.02758e-07 prot_O43708 [extracellular] + pmet_HMR_2068_REV [cytosol] → 2-hydroxyestrone-1-S-glutathione [cytosol] | several | - | - | -
(reversible) (No5) | 2.02758e-07 prot_P09488 [extracellular] + pmet_HMR_2068_REV [cytosol] → 2-hydroxyestrone-1-S-glutathione [cytosol] | several | - | - | -
(reversible) (No6) | 2.02758e-07 prot_P21266 [extracellular] + pmet_HMR_2068_REV [cytosol] → 2-hydroxyestrone-1-S-glutathione [cytosol] | several | - | - | -
(reversible) (No8) | 2.02758e-07 prot_P78417 [extracellular] + pmet_HMR_2068_REV [cytosol] → 2-hydroxyestrone-1-S-glutathione [cytosol] | several | - | - | -
(reversible) (No9) | 2.02758e-07 prot_Q03013 [extracellular] + pmet_HMR_2068_REV [cytosol] → 2-hydroxyestrone-1-S-glutathione [cytosol] | several | - | - | -
(reversible) (No10) | 2.02758e-07 prot_O15217 [extracellular] + pmet_HMR_2068_REV [cytosol] → 2-hydroxyestrone-1-S-glutathione [cytosol] | several | - | - | -
(reversible) (No11) | 2.02758e-07 prot_Q9Y2Q3 [extracellular] + pmet_HMR_2068_REV [cytosol] → 2-hydroxyestrone-1-S-glutathione [cytosol] | several | - | - | -
(reversible) (No12) | 2.02758e-07 prot_P28161 [extracellular] + pmet_HMR_2068_REV [cytosol] → 2-hydroxyestrone-1-S-glutathione [cytosol] | several | - | - | -
(reversible) (No13) | 2.02758e-07 prot_P08263 [extracellular] + pmet_HMR_2068_REV [cytosol] → 2-hydroxyestrone-1-S-glutathione [cytosol] | several | - | - | -
(reversible) (No1) | 2.02758e-07 prot_P10620 [extracellular] + pmet_HMR_2069_REV [mitochondria] → 2-hydroxyestrone-1-S-glutathione [mitochondria] | several | - | - | -
(reversible) (No3) | 2.02758e-07 prot_Q99735 [extracellular] + pmet_HMR_2069_REV [mitochondria] → 2-hydroxyestrone-1-S-glutathione [mitochondria] | several | - | - | -
(reversible) (No4) | 2.02758e-07 prot_O43708 [extracellular] + pmet_HMR_2069_REV [mitochondria] → 2-hydroxyestrone-1-S-glutathione [mitochondria] | several | - | - | -
(reversible) (No5) | 2.02758e-07 prot_P09488 [extracellular] + pmet_HMR_2069_REV [mitochondria] → 2-hydroxyestrone-1-S-glutathione [mitochondria] | several | - | - | -
(reversible) (No6) | 2.02758e-07 prot_P21266 [extracellular] + pmet_HMR_2069_REV [mitochondria] → 2-hydroxyestrone-1-S-glutathione [mitochondria] | several | - | - | -
(reversible) (No8) | 2.02758e-07 prot_P78417 [extracellular] + pmet_HMR_2069_REV [mitochondria] → 2-hydroxyestrone-1-S-glutathione [mitochondria] | several | - | - | -
(reversible) (No9) | 2.02758e-07 prot_Q03013 [extracellular] + pmet_HMR_2069_REV [mitochondria] → 2-hydroxyestrone-1-S-glutathione [mitochondria] | several | - | - | -
(reversible) (No10) | 2.02758e-07 prot_O15217 [extracellular] + pmet_HMR_2069_REV [mitochondria] → 2-hydroxyestrone-1-S-glutathione [mitochondria] | several | - | - | -

Subsystem: Transport